D-Arginine and D-ornithine metabolism in Listeria monocytogenes N53-1
Subsystem of Path2Models BMID000000142481, a genome-scale metabolic model of Listeria monocytogenes N53-1. It holds 3 reactions and 1 gene.
The model assigns no subsystems; reactions are grouped by the KEGG pathway of their KEGG reaction, so a group may be only a fragment of its pathway. Arrows are two-way because the pipeline did not curate directions.

reaction | equation | compartment | EC | gene rule | PMID
D-Arginine:2-oxoglutarate aminotransferase | D-argininium(1+) + a 2-oxocarboxylate <-> 5-guanidino-2-oxopentanoate + a D-amino acid | intracellular | 2.6.1.21 | BN419_1908 | -
D-Ornithine:2-oxoglutarate aminotransferase | D-ornithinium(1+) + a 2-oxocarboxylate <-> 5-amino-2-oxopentanoic acid zwitterion + a D-amino acid | intracellular | 2.6.1.21 | BN419_1908 | -
D-Ornithine:oxygen oxidoreductase (deaminating) | NH4(+) + 5-amino-2-oxopentanoic acid zwitterion + hydrogen peroxide <-> D-ornithinium(1+) + H2O + dioxygen | intracellular | 1.4.3.3 | BN419_1908 | -